D-galactose detoxification in an organism or community that the file does not name
Subsystem of filtered-Reactions.tbl (DriesClose/Validation-PaRMMoSaHN), a genome-scale metabolic model of an organism or community that the file does not name. It holds 3 reactions and 1 gene.

- UDP-glucose <=> UDP-galactose in the cytosol. UDPglucose 4-epimerase (EC 5.1.3.2), encoded by HFBJIN_22550.
- UDP-N-acetylglucosamine <=> UDP-N-acetyl-D-galactosamine in the cytosol. UDP-N-acetyl-D-glucosamine 4-epimerase (EC 5.1.3.7), encoded by HFBJIN_22550.
- dTDPglucose <=> dTDP-galactose in the cytosol. dTDPglucose 4-epimerase (EC 5.1.3.2), encoded by HFBJIN_22550.